Prochlorococcus marinus subsp. pastoris str. CCMP1986 SEED model (ModelSEED/ProjectNotebooks): Arginine Biosynthesis
Organism: Prochlorococcus marinus subsp. pastoris str. CCMP1986
8 reactions and 7 genes.

- 2-Oxoglutarate + N-Acetylornithine <=> L-Glutamate + 2-Acetamido-5-oxopentanoate in the cytosol. N2-Acetyl-L-ornithine:2-oxoglutarate aminotransferase (EC 2.6.1.11), encoded by peg.1297.
- L-Glutamate + N-Acetylornithine <=> Ornithine + N-Acetyl-L-glutamate in the cytosol. N2-Acetyl-L-ornithine:L-glutamate N-acetyltransferase (EC 2.3.1.35), encoded by peg.50.
- Ornithine + Carbamoylphosphate => Phosphate + 2 H+ + Citrulline in the cytosol. Carbamoyl-phosphate:L-ornithine carbamoyltransferase (EC 2.1.3.3), encoded by peg.1259.
- ATP + L-Aspartate + Citrulline <=> PPi + AMP + L-Argininosuccinate in the cytosol. L-Citrulline:L-aspartate ligase (AMP-forming) (EC 6.3.4.5), encoded by peg.1703.
- L-Argininosuccinate <=> L-Arginine + Fumarate in the cytosol. N-(L-Argininosuccinate) arginie-lyase (EC 4.3.2.1), encoded by peg.12.
- ATP + H+ + N-Acetyl-L-glutamate <=> ADP + n-acetylglutamyl-phosphate in the cytosol. ATP:N-acetyl-L-glutamate 5-phosphotransferase (EC 2.7.2.8), encoded by peg.496.
- NADPH + n-acetylglutamyl-phosphate => NADP + Phosphate + 2-Acetamido-5-oxopentanoate in the cytosol. N-Acetyl-L-glutamate-5-semialdehyde:NADP+ 5-oxidoreductase (EC 1.2.1.38), encoded by peg.889.
- Acetyl-CoA + L-Glutamate => CoA + H+ + N-Acetyl-L-glutamate in the cytosol. Acetyl-CoA:L-glutamate N-acetyltransferase (EC 2.3.1.1), encoded by (peg.12) or (peg.50).

Genes: peg.12, peg.1703, peg.1297, peg.1259, peg.50, peg.496, peg.889